iCN718 strain model 470.2674: Ubiquinone biosynthesis
Organism: Acinetobacter baumannii strain 470.2674
16 reactions and 8 genes.

- Chorismate ⇌ Isochorismate in the cytosol. Isochorismate synthase (EC 5.4.4.2), encoded by ABAYE1104.
- 2-Oxoglutarate + H+ + Isochorismate → 2-Succinyl-6-hydroxy-2,4-cyclohexadiene-1-carboxylate + CO2 + Pyruvate in the cytosol. 2 succinyl 6 hydroxy 2 4 cyclohexadiene 1 carboxylate synthase (EC 2.2.1.9, 2.5.1.64, 4.1.1.71), no gene assigned.
- 2-Succinyl-6-hydroxy-2,4-cyclohexadiene-1-carboxylate → H2O + O-Succinylbenzoate in the cytosol. O-succinylbenzoate-CoA synthase (EC 4.2.1.113), no gene assigned.
- ATP C10H12N5O13P3 + CoA + O-Succinylbenzoate → AMP C10H12N5O7P + Diphosphate + O-Succinylbenzoyl-CoA in the cytosol. O-succinylbenzoate-CoA ligase (EC 6.2.1.26), no gene assigned.
- O-Succinylbenzoyl-CoA → CoA + 1,4-Dihydroxy-2-naphthoate in the cytosol. Naphthoate synthase (EC 4.1.3.36), no gene assigned.
- 1,4-Dihydroxy-2-naphthoate + All-trans-Octaprenyl diphosphate → 2-Demethylmenaquinone 8 + CO2 + H+ + Diphosphate in the cytosol. 1,4-dihydroxy-2-naphthoate octaprenyltransferase, encoded by ABAYE1128.
- 2-Demethylmenaquinone 8 + S-Adenosyl-L-methionine + H+ → S-Adenosyl-L-homocysteine + Menaquinol 8 in the cytosol. S-adenosylmethione:2-demthylmenaquinone methyltransferase (menaquinone 8), encoded by ABAYE3424.
- 2-Octaprenyl-6-hydroxyphenol + S-Adenosyl-L-methionine ⇌ 2-Octaprenyl-6-methoxyphenol + S-Adenosyl-L-homocysteine + H+ in the cytosol. 2-octaprenyl-6-hydroxyphenol methylase (EC 2.1.1.222), encoded by ABAYE3834.
- 2-Octaprenyl-6-methoxyphenol + 0.5 O2 → 2-Octaprenyl-6-methoxy-1,4-benzoquinol in the cytosol. 2-octaprenyl-6-methoxyphenol hydroxylase, encoded by ABAYE2678.
- 2-Octaprenyl-6-methoxy-1,4-benzoquinol + S-Adenosyl-L-methionine → 2-Octaprenyl-3-methyl-6-methoxy- 1,4-benzoquinol + S-Adenosyl-L-homocysteine + H+ in the cytosol. 2-Octaprenyl-6-methoxy-benzoquinol methylase (EC 2.1.1.201), encoded by ABAYE3424.
- 2-Octaprenyl-3-methyl-6-methoxy- 1,4-benzoquinol + 2 ATP C10H12N5O13P3 + 3 H2O + NAD+ ⇌ 2-Octaprenyl-3-methyl-5-hydroxy-6-methoxy-1,4-benzoquinol + 2 ADP C10H12N5O10P2 + 3 H+ + NADH + 2 Phosphate in the cytosol. 2-Octaprenyl-3-methyl-6-methoxy-1,4-benzoquinol hydroxylase (anaerobic), encoded by ABAYE1427.
- 2-Octaprenyl-3-methyl-5-hydroxy-6-methoxy-1,4-benzoquinol + S-Adenosyl-L-methionine → S-Adenosyl-L-homocysteine + H+ + Ubiquinol-8 in the cytosol. 3-Dimethylubiquinonol 3-methyltransferase (EC 2.1.1.64), encoded by ABAYE3834.
- Chorismate ⇌ 4-Hydroxybenzoate + Pyruvate in the cytosol. Chorismate pyruvate lyase (EC 4.1.3.40), encoded by ABAYE1127.
- 4-Hydroxybenzoate + All-trans-Octaprenyl diphosphate → 3-Octaprenyl-4-hydroxybenzoate + Diphosphate in the cytosol. Hydroxybenzoate octaprenyltransferase (EC 2.5.1.39), encoded by ABAYE1128.
- 2-Octaprenylphenol + 0.5 O2 → 2-Octaprenyl-6-hydroxyphenol in the cytosol. 2-Octaprenylphenol hydroxylase, encoded by ABAYE3426.
- 2-Octaprenyl-6-methoxy-1,4-benzoquinone + S-Adenosyl-L-methionine → 2-Octaprenyl-3-methyl-6-methoxy-1,4-benzoquinone + S-Adenosyl-L-homocysteine + H+ in the cytosol. URFGTT (EC 2.1.1.163, 2.1.1.201), encoded by ABAYE3424.